Folate biosynthesis in an organism or community that the file does not name
Subsystem of bin72.mdl (vicru93/Community-scale-metabolic-modelling-in-AD), a genome-scale metabolic model of an organism or community that the file does not name. It holds 18 reactions and 24 genes.
The model file names no subsystems; reactions are grouped by the subsystem or pathway that their identifiers have in BiGG, VMH, KEGG or MetaCyc, so a group may be only a fragment of its pathway.

1. 5,6,7,8-tetrahydrobiopterin:NAD+ oxidoreductase (rxn01313_c0), EC 1.5.1.34, 1.6.99.7
   NADH + H+ + Dihydrobiopterin ⇌ NAD + Tetrahydrobiopterin  (cytosol)
   Genes: bin72.fa_assembly.RAST.CDS.1681

2. 5,6,7,8-tetrahydrobiopterin:NADP+ oxidoreductase (rxn01314_c0), EC 1.5.1.34
   NADPH + H+ + Dihydrobiopterin ⇌ NADP + Tetrahydrobiopterin  (cytosol)
   Genes: bin72.fa_assembly.RAST.CDS.1681

3. chorismate:L-glutamine aminotransferase (rxn01257_c0), EC 2.6.1.85
   L-Glutamine + Chorismate ⇌ L-Glutamate + ADC  (cytosol)
   Genes: bin72.fa_assembly.RAST.CDS.580

4. 7,8-dihydropteroate:L-glutamate ligase (ADP-forming) (rxn01603_c0), EC 6.3.2.17, 6.3.2.12
   ATP + L-Glutamate + Dihydropteroate → ADP + Phosphate + H+ + Dihydrofolate  (cytosol)
   Genes: bin72.fa_assembly.RAST.CDS.1329

5. Tetrahydrofolate:L-glutamate gamma-ligase (ADP-forming) (rxn00689_c0), EC 6.3.2.17
   ATP + L-Glutamate + Tetrahydrofolate → ADP + Phosphate + H+ + THF-L-glutamate  (cytosol)
   Genes: bin72.fa_assembly.RAST.CDS.1329

6. GTP 8,9-hydrolase (rxn00302_c0), EC 3.5.4.16
   H2O + GTP → Formamidopyrimidine nucleoside triphosphate  (cytosol)
   Genes: bin72.fa_assembly.RAST.CDS.1393

7. formamidopyrimidine nucleoside triphosphate amidohydrolase (rxn03419_c0), EC 3.5.4.16
   H2O + Formamidopyrimidine nucleoside triphosphate ⇌ Formate + H+ + 2,5-Diaminopyrimidine nucleoside triphosphate  (cytosol)
   Genes: bin72.fa_assembly.RAST.CDS.1393

8. 2,5-Diaminopyrimidine nucleoside triphosphate mutase (rxn03421_c0), EC 3.5.4.16
   2,5-Diaminopyrimidine nucleoside triphosphate ⇌ 2,5-Diamino-6-(5'-triphosphoryl-3',4'-trihydroxy-2'-oxopentyl)- amino-4-oxopyrimidine  (cytosol)
   Genes: bin72.fa_assembly.RAST.CDS.1393

9. 2-Amino-4-hydroxy-6-(erythro-1,2,3-trihydroxypropyl) dihydropteridine triphosphate hydrolase (rxn03174_c0), EC 3.5.4.16
   2,5-Diamino-6-(5'-triphosphoryl-3',4'-trihydroxy-2'-oxopentyl)- amino-4-oxopyrimidine → H2O + 7,8-Dihydroneopterin 3'-triphosphate  (cytosol)
   Genes: bin72.fa_assembly.RAST.CDS.1393 or bin72.fa_assembly.RAST.CDS.1561

10. 2-Amino-4-hydroxy-6-(erythro-1,2,3-trihydroxypropyl) dihydropteridine triphosphate phosphohydrolase (alkaline optimum) (rxn03167_c0), EC 3.1.3.1
   3 H2O + 7,8-Dihydroneopterin 3'-triphosphate → 3 Phosphate + 3 H+ + Dihydroneopterin  (cytosol)
   Genes: bin72.fa_assembly.RAST.CDS.742_mRNA and bin72.fa_assembly.RAST.CDS.361_mRNA and bin72.fa_assembly.RAST.CDS.223 and bin72.fa_assembly.RAST.CDS.742 and bin72.fa_assembly.RAST.CDS.361

11. 2-amino-4-hydroxy-6-(D-erythro-1,2,3-trihydroxypropyl)-7,8-dihydropteridine glycolaldehyde-lyase (rxn02504_c0), EC 4.1.2.25
   Dihydroneopterin ⇌ Glycolaldehyde + 6-hydroxymethyl dihydropterin  (cytosol)
   Genes: bin72.fa_assembly.RAST.CDS.1676 and bin72.fa_assembly.RAST.CDS.1676_mRNA

12. ATP:2-amino-4-hydroxy-6-hydroxymethyl-7,8-dihydropteridine 6'-pyrophosphotransferase (rxn02503_c0), EC 2.7.6.3
   ATP + 6-hydroxymethyl dihydropterin → AMP + H+ + 2-Amino-4-hydroxy-6-hydroxymethyl-7-8-dihydropteridinediphosphate  (cytosol)
   Genes: bin72.fa_assembly.RAST.CDS.205_mRNA and bin72.fa_assembly.RAST.CDS.205

13. 2-amino-4-hydroxy-6-hydroxymethyl-7,8-dihydropteridine-diphosphate:4-aminobenzoate 2-amino-4-hydroxydihydropteridine-6-methenyltransferase (rxn02201_c0), EC 2.5.1.15
   ABEE + 2-Amino-4-hydroxy-6-hydroxymethyl-7-8-dihydropteridinediphosphate → PPi + H+ + Dihydropteroate  (cytosol)
   Genes: (bin72.fa_assembly.RAST.CDS.996_mRNA and bin72.fa_assembly.RAST.CDS.996) or (bin72.fa_assembly.RAST.CDS.205_mRNA and bin72.fa_assembly.RAST.CDS.205)

14. 2-amino-4-hydroxy-6-hydroxymethyl-7,8-dihydropteridine:4-aminobenzoate 2-amino-4-hydroxydihydropteridine-6-methenyltransferase (rxn02200_c0), EC 2.5.1.15
   ABEE + 6-hydroxymethyl dihydropterin ⇌ H2O + Dihydropteroate  (cytosol)
   Genes: (bin72.fa_assembly.RAST.CDS.996_mRNA and bin72.fa_assembly.RAST.CDS.996) or (bin72.fa_assembly.RAST.CDS.205_mRNA and bin72.fa_assembly.RAST.CDS.205)

15. 7,8-dihydroneopterin 3'-triphosphate acetaldehyde-lyase (6-carboxy-5,6,7,8-tetrahydropterin and triphosphate-forming) (rxn16806_c0), EC 4.1.2.50
   H2O + 7,8-Dihydroneopterin 3'-triphosphate ⇌ H+ + Acetaldehyde + Triphosphate + 2-amino-4-oxo-3,4,5,6,7,8-hexahydropteridine-6-carboxylate  (cytosol)
   Genes: bin72.fa_assembly.RAST.CDS.1548 and bin72.fa_assembly.RAST.CDS.1548_mRNA

16. 6-carboxy-5,6,7,8-tetrahydropterin ammonia-lyase (rxn39964_c0), EC 4.3.99.3
   H+ + 2-amino-4-oxo-3,4,5,6,7,8-hexahydropteridine-6-carboxylate → NH3 + 2-amino-4-oxo-4,7-dihydro-3H-pyrrolo[2,3-d]pyrimidine-5-carboxylate  (cytosol)
   Genes: bin72.fa_assembly.RAST.CDS.1549 and bin72.fa_assembly.RAST.CDS.1549_mRNA

17. 7-carboxy-7-carbaguanine:ammonia ligase (ADP-forming) (rxn16824_c0), EC 6.3.4.20
   ATP + NH3 + 2-amino-4-oxo-4,7-dihydro-3H-pyrrolo[2,3-d]pyrimidine-5-carboxylate → H2O + ADP + Phosphate + H+ + 7-Cyano-7-deazaguanine  (cytosol)
   Genes: bin72.fa_assembly.RAST.CDS.856 and bin72.fa_assembly.RAST.CDS.856_mRNA

18. 7-aminomethyl-7-carbaguanine:NADP+ oxidoreductase (rxn07436_c0), EC 1.7.1.13
   2 NADP + Base Q ⇌ 2 NADPH + 3 H+ + 7-Cyano-7-deazaguanine  (cytosol)
   Genes: bin72.fa_assembly.RAST.CDS.855_mRNA and bin72.fa_assembly.RAST.CDS.855